Propanoate metabolism in Lactiplantibacillus plantarum WCFS1
Subsystem of GramPositive.modeltemplate (Tjmoutinho/Lactobacillus), a genome-scale metabolic model of Lactiplantibacillus plantarum WCFS1. It holds 4 reactions and 4 genes.
The model file names no subsystems; reactions are grouped by the subsystem or pathway that their identifiers have in BiGG, VMH, KEGG or MetaCyc, so a group may be only a fragment of its pathway.

reaction | equation | compartment | EC | gene rule | PMID
(S)-2-Methyl-3-oxopropanoyl-CoA:pyruvate carboxyltransferase | Pyruvate + D-methylmalonyl-CoA <=> Oxaloacetate + Propionyl-CoA | cytosol | 2.1.3.1 | 220668_._9_._peg_._2263 | -
Malonyl-CoA:pyruvate carboxytransferase | Pyruvate + Malonyl-CoA <=> Acetyl-CoA + Oxaloacetate | cytosol | 2.1.3.1 | 220668_._9_._peg_._2263 | -
3-oxopropanoate:NADP+ oxidoreductase (CoA-malonylating) | NADP + CoA + 3-Oxopropanoate <=> NADPH + H+ + Malonyl-CoA | cytosol | 1.2.1.-, 1.2.1.18, 1.2.1.75 | 220668_._9_._peg_._1132 or 220668_._9_._peg_._2160 | -
Propane-1,3-diol:NAD+ 1-oxidoreductase | NADH + H+ + Propanal <=> NAD + Optal | cytosol | 1.1.1.1, 1.1.1.202 | 220668_._9_._peg_._2550 | -

Genes: 220668_._9_._peg_._2263, 220668_._9_._peg_._1132, 220668_._9_._peg_._2160, 220668_._9_._peg_._2550